# Tyrosine metabolism - Streptococcus sp. KHUD_010
KEGG pathway stkh00350
Organism: Streptococcus sp. KHUD_010 (Prokaryotes > Bacteria > Bacilli > Streptococcus)
Projected from a reference pathway through KEGG orthologs, so not all of it need apply to this organism.
Only part of this genome's gene assignments is listed here.
Class: Metabolism > Amino acid metabolism

Reactions:
3,4-Dihydroxyphenylethyleneglycol <=> 3,4-Dihydroxymandelaldehyde. 3,4-Dihydroxyphenylethyleneglycol + NAD+ <=> 3,4-Dihydroxymandelaldehyde + NADH + H+ (R04880, EC 1.1.1.1). Catalysed by acetaldehyde dehydrogenase / alcohol dehydrogenase: adhE (ABKA15_08890).
